Nucleotide Metabolism in Bacillus subtilis subsp. subtilis str. 168
Subsystem of Bacillus subtilis 168 iYO844; starch-helper test configuration (mifne/co-cultivation-metabolic-atlas), a genome-scale metabolic model of Bacillus subtilis subsp. subtilis str. 168. It holds 4 reactions and 4 genes.
The model file names no subsystems; reactions are grouped by the subsystem or pathway that their identifiers have in BiGG, VMH, KEGG or MetaCyc, so a group may be only a fragment of its pathway.

1. Adenylate kinase (Inorganic triphosphate) (ADK2), EC 2.7.4.3
   AMP + Inorganic triphosphate <-> ADP + Diphosphate  (cytosol)
   Genes: adk

2. CTP synthase  NH3 (CTPS1), EC 6.3.4.2
   ATP + Ammonium + UTP -> ADP + CTP + 2 H+ + Phosphate  (cytosol)
   Genes: pyrG

3. CMP deaminase (CMPDAi), EC 3.5.4.12
   CMP + H2O + H+ -> Ammonium + UMP  (cytosol)
   Genes: comEB

4. 5-Methylcytosine aminohydrolase (MCSNAH), EC 3.5.4.1
   5-Methylcytosine + H2O + H+ <-> Ammonium + Thymine  (cytosol)
   Genes: tadA

Genes: adk, pyrG, comEB, tadA